MAG9 (Sahak212/metabolic_models): chitin degradation III (Serratia)
Organism: an organism or community that the file does not name
8 reactions and 1 gene.

- H2O + Chitobiose -> 2 N-Acetyl-D-glucosamine in the cytosol. chitobiose N-acetylglucosaminohydrolase (EC 3.2.1.52, 3.2.1.29, 3.2.1.30), encoded by contig_64_pilon_pilon_521174_520173.
- H2O + GA2 -> N-Acetyl-D-chondrosamine + LacCer in the cytosol. beta-D-Galactosyl-1,4-beta-D-glucosylceramide N-acetylhexosaminohydrolase (EC 3.2.1.52, 3.2.1.29, 3.2.1.30), encoded by contig_64_pilon_pilon_521174_520173.
- H2O + Globoside -> N-Acetyl-D-chondrosamine + Trihexosylceramide in the cytosol. Trihexosylceramide N-acetylhexosaminohydrolase (EC 3.2.1.52, 3.2.1.29, 3.2.1.30), encoded by contig_64_pilon_pilon_521174_520173.
- H2O + GM2 -> N-Acetyl-D-chondrosamine + GM3 in the cytosol. N-Acetyl-D-galactosaminyl-(N-acetylneuraminyl)-D-galactosyl-D- glucosylceramide N-acetylhexosaminohydrolase (EC 3.2.1.52, 3.2.1.29, 3.2.1.30), encoded by contig_64_pilon_pilon_521174_520173.
- H2O + Chitobiose -> 2 N-Acetyl-beta-D-glucosamine in the cytosol. chitobiose N-acetylglucosaminohydrolase (EC 3.2.1.52, 3.2.1.29, 3.2.1.30), encoded by contig_64_pilon_pilon_521174_520173.
- H2O + GA2 -> LacCer + N-Acetyl-beta-D-galactosamine in the cytosol. beta-D-Galactosyl-1,4-beta-D-glucosylceramide N-acetylhexosaminohydrolase (EC 3.2.1.52, 3.2.1.29, 3.2.1.30), encoded by contig_64_pilon_pilon_521174_520173.
- H2O + Globoside -> Trihexosylceramide + N-Acetyl-beta-D-galactosamine in the cytosol. Trihexosylceramide N-acetylhexosaminohydrolase (EC 3.2.1.52, 3.2.1.29, 3.2.1.30), encoded by contig_64_pilon_pilon_521174_520173.
- H2O + GM2 -> GM3 + N-Acetyl-beta-D-galactosamine in the cytosol. N-Acetyl-D-galactosaminyl-(N-acetylneuraminyl)-D-galactosyl-D- glucosylceramide N-acetylhexosaminohydrolase (EC 3.2.1.52, 3.2.1.29, 3.2.1.30), encoded by contig_64_pilon_pilon_521174_520173.